One subsystem of KBase model GCF_000816085.1, a genome-scale metabolic model of Staphylococcus hyicus: 20 reactions and 13 genes.
The model file names no subsystems; reactions are grouped by the subsystem or pathway that their identifiers have in BiGG, VMH, KEGG or MetaCyc, so a group may be only a fragment of its pathway.

- 4 H+ + UroporphyrinogenI ⇌ 4 CO2 + CoproporphyrinogenI in the cytosol. Uroporphyrinogen I carboxy-lyase (EC 4.1.1.37), encoded by hemE.
- 2 5-Aminolevulinate → 2 H2O + H+ + Porphobilinogen in the cytosol. 5-aminolevulinate hydro-lyase (adding 5-aminolevulinate and cyclizing; porphobilinogen-forming) (EC 4.2.1.24), encoded by hemB.
- H2O + 4 Porphobilinogen → 4 NH3 + Hydroxymethylbilane in the cytosol. porphobilinogen:(4-[2-carboxyethyl]-3-[carboxymethyl]pyrrol-2-yl)methyltransferase (hydrolysing) (EC 2.5.1.61, 4.3.1.8), encoded by hemC.
- Hydroxymethylbilane ⇌ H2O + UroporphyrinogenIII in the cytosol. Hydroxymethylbilane hydro-lyase(cyclizing) (EC 4.2.1.75), encoded by SHYC_RS06075.
- 4 H+ + UroporphyrinogenIII ⇌ 4 CO2 + CoproporphyrinogenIII in the cytosol. Uroporphyrinogen-III carboxy-lyase (EC 4.1.1.37), encoded by hemE.
- O2 + 2 H+ + CoproporphyrinogenIII ⇌ 2 H2O + 2 CO2 + ProtoporphyrinogenIX in the cytosol. Coproporphyrinogen:oxygen oxidoreductase(decarboxylating) (EC 1.3.3.3), encoded by hemW.
- 3 O2 + 2 ProtoporphyrinogenIX ⇌ 6 H2O + 2 Protoporphyrin in the cytosol. Protoporphyrinogen-IX:oxygen oxidoreductase (EC 1.3.3.4), encoded by hemY.
- Protoporphyrin + Fe2+ ⇌ Heme + 2 H+ in the cytosol. protoheme ferro-lyase (protoporphyrin-forming) (EC 4.99.1.1), encoded by hemH.
- H2O + Heme + Farnesyldiphosphate ⇌ PPi + H+ + hemeO in the cytosol. protoheme IX farnesyltransferase (EC 2.5.1.-), encoded by cyoE.
- 5-Aminolevulinate ⇌ L-Glutamate1-semialdehyde in the cytosol. (S)-4-Amino-5-oxopentanoate 4,5-aminomutase (EC 5.4.3.8), encoded by SHYC_RS04420 and hemL.
- NADPH + H+ + L-Glutamyl-tRNA-Glu ⇌ NADP + L-Glutamate1-semialdehyde + tRNA-Glu in the cytosol. L-glutamate-semialdehyde: NADP+ oxidoreductase(L-glutamyl-tRNA(Glu)-forming) (EC 1.2.1.70), encoded by hemA.
- ATP + L-Glutamate + tRNA-Glu → PPi + AMP + H+ + L-Glutamyl-tRNA-Glu in the cytosol. L-Glutamate:tRNA(Glu) ligase (AMP-forming) (EC 6.1.1.17, 6.1.1.24), encoded by gltX.
- 2 H+ + Siroheme ⇌ Sirohydrochlorin + Fe2+ in the cytosol. S-Adenosyl-L-methionine:uroporphyrin-III C-methyltransferase (EC 4.99.1.4), encoded by SHYC_RS02355.
- NAD + Precorrin 2 → NADH + 2 H+ + Sirohydrochlorin in the cytosol. S-Adenosyl-L-methionine:uroporphyrin-III C-methyltransferase (EC 1.3.1.76), no gene assigned.
- Nicotinate ribonucleotide + Dimethylbenzimidazole → H+ + Niacin + alpha-Ribazole 5'-phosphate in the cytosol. Nicotinate-nucleotide:dimethylbenzimidazole phospho-D-ribosyltransferase (EC 2.4.2.21), no gene assigned.
- H2O + alpha-Ribazole 5'-phosphate → Phosphate + alpha-Ribazole in the cytosol. alpha-ribazole 5-phosphate phosphatase (EC 3.1.3.73), no gene assigned.
- alpha-Ribazole + Adenosylcobinamide-GDP → H+ + GMP + Calomide in the cytosol. Adenosylcobalamin 5'-phosphate synthase (EC 2.7.8.26), no gene assigned.
- ATP + H+ + Cobinamide → Triphosphate + Adenosyl cobinamide in the cytosol. ATP:cobinamide Cobeta-adenosyltransferase (EC 2.5.1.17), no gene assigned.
- ATP + Adenosyl cobinamide → ADP + H+ + Adenosyl cobinamide phosphate in the cytosol. Adenosyl cobinamide kinase (EC 2.7.1.156), no gene assigned.
- GTP + Adenosyl cobinamide phosphate → PPi + H+ + Adenosylcobinamide-GDP in the cytosol. Adenosyl cobinamide phosphate guanyltransferase (EC 2.7.7.62), no gene assigned.

Genes: hemE, hemC, SHYC_RS06075, gltX, hemB, SHYC_RS04420, hemL, cyoE, hemW, hemY, SHYC_RS02355, hemA, hemH

Subsystem: Porphyrin and chlorophyll metabolism